PneurophiliaMK1 (maureencarey/paradigm): Transport, Inner Membrane
Organism: an organism or community that the file does not name
8 reactions and 2 genes.
The model file names no subsystems; reactions are grouped by the subsystem or pathway that their identifiers have in BiGG, VMH, KEGG or MetaCyc, so a group may be only a fragment of its pathway.

reaction | equation | compartment | EC | gene rule | PMID
SALCHS4abcpp: Salmochelin S4 transport via ABC system periplasm | ATP [cytosol] + H2O [cytosol] + Salmochelin-S4 [cytosol] -> ADP [cytosol] + H+ [cytosol] + Phosphate [cytosol] + Salmochelin-S4 [periplasm] | several | - | M153_7510001393-t31_1-p1 | -
PS140abcpp: Phosphatidylserine transport via ABC system (n-C14:0, periplasm) | ATP [cytosol] + H2O [cytosol] + Phosphatidylserine (ditetradecanoyl, n-C14:0) [cytosol] -> ADP [cytosol] + H+ [cytosol] + Phosphate [cytosol] + Phosphatidylserine (ditetradecanoyl, n-C14:0) [periplasm] | several | - | M153_544000377-t31_1-p1 | -
PS180abcpp: Phosphatidylserine transport via ABC system (n-C18:0, periplasm) | ATP [cytosol] + H2O [cytosol] + Phosphatidylserine (dioctadecanoyl, n-C18:0) [cytosol] -> ADP [cytosol] + H+ [cytosol] + Phosphate [cytosol] + Phosphatidylserine (dioctadecanoyl, n-C18:0) [periplasm] | several | - | M153_544000377-t31_1-p1 | -
PS141abcpp: Phosphatidylserine transport via ABC system (n-C14:1, periplasm) | ATP [cytosol] + H2O [cytosol] + Phosphatidylserine (ditetradec-7-enoyl, n-C14:1) [cytosol] -> ADP [cytosol] + H+ [cytosol] + Phosphate [cytosol] + Phosphatidylserine (ditetradec-7-enoyl, n-C14:1) [periplasm] | several | - | M153_544000377-t31_1-p1 | -
PS161abcpp: Phosphatidylserine transport via ABC system (n-C16:1, periplasm) | ATP [cytosol] + H2O [cytosol] + Phosphatidylserine (dihexadec-9-enoyl, n-C16:1) [cytosol] -> ADP [cytosol] + H+ [cytosol] + Phosphate [cytosol] + Phosphatidylserine (dihexadec-9-enoyl, n-C16:1) [periplasm] | several | - | M153_544000377-t31_1-p1 | -
PS120abcpp: Phosphatidylserine transport via ABC system (n-C12:0, periplasm) | ATP [cytosol] + H2O [cytosol] + Phosphatidylserine (didodecanoyl, n-C12:0) [cytosol] -> ADP [cytosol] + H+ [cytosol] + Phosphate [cytosol] + Phosphatidylserine (didodecanoyl, n-C12:0) [periplasm] | several | - | M153_544000377-t31_1-p1 | -
PS160abcpp: Phosphatidylserine transport via ABC system (n-C16:0, periplasm) | ATP [cytosol] + H2O [cytosol] + Phosphatidylserine (dihexadecanoyl, n-C16:0) [cytosol] -> ADP [cytosol] + H+ [cytosol] + Phosphate [cytosol] + Phosphatidylserine (dihexadecanoyl, n-C16:0) [periplasm] | several | - | M153_544000377-t31_1-p1 | -
PS181abcpp: Phosphatidylserine transport via ABC system (n-C18:1, periplasm) | ATP [cytosol] + H2O [cytosol] + Phosphatidylserine (dioctadec-11-enoyl, n-C18:1) [cytosol] -> ADP [cytosol] + H+ [cytosol] + Phosphate [cytosol] + Phosphatidylserine (dioctadec-11-enoyl, n-C18:1) [periplasm] | several | - | M153_544000377-t31_1-p1 | -

Genes: M153_7510001393-t31_1-p1, M153_544000377-t31_1-p1